SRR22360841_bin.2 (ParkinsonLab/Chicken_microbiome): toluene degradation to benzoate
Organism: an organism or community that the file does not name
8 reactions and 2 genes.

- H2O + NAD + p-Hydroxybenzaldehyde <=> 2 H+ + NADH + 4-Hydroxybenzoate in the cytosol. 4-hydroxybenzaldehyde:NAD+ oxidoreductase (EC 1.2.1.28), encoded by k141_718_30_1292.
- H2O + NAD + Benzaldehyde <=> 2 H+ + NADH + Benzoate in the cytosol. Benzaldehyde:NAD+ oxidoreductase (EC 1.2.1.28), encoded by k141_718_30_1292.
- NAD + 2-phenylethanol <=> H+ + NADH + alpha-Tolualdehyde in the cytosol. Phenylethylalcohol:NAD+ oxidoreductase (EC 1.1.1.1), encoded by k141_9955_6_1184.
- NAD + Tyrosol <=> H+ + NADH + 4-Hydroxyphenylacetaldehyde in the cytosol. 4-Hydroxyphenylethanol:NAD+ oxidoreductase (EC 1.1.1.1), encoded by k141_9955_6_1184.
- H2O + NADP + p-Tolualdehyde <=> 2 H+ + NADPH + Toluate in the cytosol. p-Methylbenzaldehyde:NADP+ oxidoreductase (EC 1.2.1.7), encoded by k141_718_30_1292.
- H2O + NADP + o-Tolualdehyde <=> 2 H+ + NADPH + o-Toluate in the cytosol. rxn03934 (EC 1.2.1.7), encoded by k141_718_30_1292.
- H2O + NADP + m-Tolualdehyde <=> 2 H+ + NADPH + m-toluate in the cytosol. rxn03935 (EC 1.2.1.7), encoded by k141_718_30_1292.
- H2O + NAD + 3-Hydroxybenzaldehyde <=> 2 H+ + NADH + 3-Hydroxybenzoate in the cytosol. 3-hydroxybenzaldehyde:NAD+ oxidoreductase (EC 1.2.1.28), encoded by k141_718_30_1292.

Genes: k141_718_30_1292, k141_9955_6_1184